Caprolactam degradation in Denitrovibrio acetiphilus (strain DSM 12809 / N2460)
Subsystem of Path2Models BMID000000141457, a genome-scale metabolic model of Denitrovibrio acetiphilus (strain DSM 12809 / N2460). It holds 1 reaction.
The model assigns no subsystems; reactions are grouped by the KEGG pathway of their KEGG reaction, so a group may be only a fragment of its pathway. Arrows are two-way because the pipeline did not curate directions.

1. (S)-3-hydroxyacyl-CoA:NAD+ oxidoreductase (MNXR60328_i), EC 1.1.1.157, 1.1.1.35
   H(+) + NADH(2-) + 3-oxoadipyl-CoA(5-) ⇌ 3-hydroxyadipyl-CoA + NAD(+)  (intracellular)